blankName (saracardoso/Metabolic_Models), a genome-scale metabolic model of Homo sapiens: subsystems with one or two reactions

Fatty acid desaturation (odd-chain)
- H+ + heptadecanoyl-CoA + NADPH + O2 -> (10Z)-heptadecenoyl-CoA + 2 H2O + NADP+ in the cytosol. MAR02288 (EC 1.14.19.1), encoded by SCD or SCD5.
- H+ + heptadecanoyl-CoA + NADPH + O2 -> 9-heptadecenoyl-CoA + 2 H2O + NADP+ in the cytosol. MAR02289 (EC 1.14.19.1), encoded by SCD or SCD5.

Lipoic acid metabolism
- H+ + lipoic acid + NADH <-> dihydrolipoate + NAD+ in the cytosol. MAR06397 (EC 1.8.1.4), encoded by DLD.

Beta oxidation of odd-chain fatty acids (peroxisomal)
- 10 CoA + 10 H2O + 10 NAD+ + 10 O2 + tricosanoyl-CoA -> 10 acetyl-CoA + 10 H+ + 10 H2O2 + 10 NADH + propanoyl-CoA in the peroxisome. MAR03056, no gene assigned. PMID 16756494. Closed in the default model.

Urea cycle
- 2 ATP + CO2 + H2O + NH4+ -> 2 ADP + carbamoyl-phosphate + 3 H+ + Pi in the mitochondria. Carbon-Dioxide:Ammonia Ligase (ADP-Forming, Carbamate-Phosphorylating) (EC 6.3.4.16), encoded by CPS1. PMID 15897806, 175068, 2893372, 3886433, 4347313, 7248316. Closed in the default model.
- 4-aminobutanal <-> 1-pyrroline + H2O in the cytosol. RE0691C, no gene assigned. PMID 10047787, 7040832.

Vitamin C metabolism
- monodehydroascorbate -> dehydroascorbic acid + H+ in the cytosol. RE2898C (EC 1.1.1.188), no gene assigned. PMID 11160563.

Vitamin B2 metabolism
- FAD + H2O -> AMP + 2 H+ + FMN in the extracellular. FAD Diphosphatase, encoded by ENPP1.

CoA catabolism
- H2O + CoA -> Pi + dephospho-CoA in the extracellular. Lysosomal Acid Phosphorylase (CoA), no gene assigned. Closed in the default model.

Hippurate metabolism
- ATP + CoA + benzoate -> AMP + PPi + Benzoyl Coenzyme A in the mitochondria. Benzoyl Coenzyme A Formation, no gene assigned. PMID 20849615, 23342949.
- glycine + Benzoyl Coenzyme A -> CoA + H+ + hippurate in the mitochondria. Hippurate (Benzoylglycinate) Formation, no gene assigned. PMID 20849615, 23342949.